iAF692-pyruvate (desmondlun/MOST): Vitamins & Cofactor Biosynthesis
Organism: an organism or community that the file does not name
36 reactions.
The model file names no subsystems; reactions are grouped by the subsystem or pathway that their identifiers have in BiGG, VMH, KEGG or MetaCyc, so a group may be only a fragment of its pathway.

reaction | equation | compartment | EC | gene rule | PMID
ADOCBIAH: Adenosyl cobinamide amidohydrolase | Adenosyl cobinamide + H2O → adenosyl-cobyric acid + 1-Aminopropan-2-ol | cytosol | 3.5.1.90 | - | -
APPLP: aminopropanol phosphorylase | 1-Aminopropan-2-ol + ATP → ADP + D-1-Aminopropan-2-ol O-phosphate + H+ | cytosol | - | - | -
CBLAT2: cob I alamin-HBI adenosyltransferase | ATP + Cob I alamin-HBI + H+ → Adenosylcobalamin-HBI + Inorganic triphosphate | cytosol | - | - | -
TAPTPP: triaminopyrimidine triphosphate phosphorilase | H2O + triaminopyrimidine triphosphate → 2 5-Diamino-6-hydroxy-4- 5 -phosphoribosylamino -pyrimidine + H+ + Diphosphate | cytosol | - | - | -
DROPPRx: 2 5-diamino-6-ribosylamino-4 3H -pyrimidinone 5 -phosphate reductase | 2 5-Diamino-6-hydroxy-4- 5 -phosphoribosylamino -pyrimidine + H+ + Nicotinamide adenine dinucleotide - reduced → 2 5-diamino-6-ribitylamino-4 3H -pyrimidinone 5 -phosphate + Nicotinamide adenine dinucleotide | cytosol | - | - | -
CBLD: cob I alamin degradation | Cob I alamin → Cobinamide + unknown degradation product of cbl1 for adocbl-HBI synthesis | cytosol | - | - | -
DMHDRFS: 7 8-didemethyl-8-hydroxy-5-deazariboflavin synthetase | 3- 4-Hydroxyphenyl pyruvate + 4- 1-D-Ribitylamino -5-aminouracil + H2O + 2 Nicotinamide adenine dinucleotide phosphate → 7 8-didemethyl-8-hydroxy-5-deazariboflavin + 2 H+ + 2 Nicotinamide adenine dinucleotide phosphate - reduced + Ammonium + Oxalate | cytosol | - | - | -
LPFPLT: LPPG:Fo 2-phospho-L-lactate transferase | 7 8-didemethyl-8-hydroxy-5-deazariboflavin + lactyl- 2 -diphospho- 5 -guanosine → coenzyme ferredoxin 420-0 + GMP + H+ | cytosol | 2.7.8.28 | - | -
GF4GL_0: gamma-F420-0:gamma-L-glutamate ligase | coenzyme ferredoxin 420-0 + L-Glutamate + GTP → coenzyme ferredoxin 420-1 + GDP + H+ + Phosphate | cytosol | 6.3.2.31 | - | -
GF4GL_1: gamma-F420-1:gamma-L-glutamate ligase | coenzyme ferredoxin 420-1 + L-Glutamate + GTP → coenzyme ferredoxin 420-2 oxidized + GDP + H+ + Phosphate | cytosol | 6.3.2.34 | - | -
GF4GL_2: gamma-F420-2:gamma-L-glutamate ligase | coenzyme ferredoxin 420-2 oxidized + L-Glutamate + GTP → coenzyme ferredoxin 420-3 + GDP + H+ + Phosphate | cytosol | - | - | -
GF4GL_3: gamma-F420-3:gamma-L-glutamate ligase | coenzyme ferredoxin 420-3 + L-Glutamate + GTP → coenzyme ferredoxin 420-4 + GDP + H+ + Phosphate | cytosol | - | - | -
GF4GL_4: gamma-F420-4:gamma-L-glutamate ligase | coenzyme ferredoxin 420-4 + L-Glutamate + GTP → coenzyme ferredoxin 420-5 + GDP + H+ + Phosphate | cytosol | - | - | -
GF4GL_5: gamma-F420-5:gamma-L-glutamate ligase | coenzyme ferredoxin 420-5 + L-Glutamate + GTP → coenzyme ferredoxin 420-6 + GDP + H+ + Phosphate | cytosol | - | - | -
GF4GL_6: gamma-F420-6:gamma-L-glutamate ligase | coenzyme ferredoxin 420-6 + L-Glutamate + GTP → coenzyme ferredoxin 420-7 + GDP + H+ + Phosphate | cytosol | - | - | -
CF3Sa: coenzyme F390 synthetase ATP | ATP + coenzyme ferredoxin 420-2 oxidized → coenzyme F390 adenosine + Diphosphate | cytosol | 2.7.7. | - | -
CF3Ha: coenzyme F390 hydrolase ATP | coenzyme F390 adenosine + H2O → AMP + coenzyme ferredoxin 420-2 oxidized + H+ | cytosol | - | - | -
CF3Sg: coenzyme F390 synthetase GTP | coenzyme ferredoxin 420-2 oxidized + GTP → coenzyme F390 guanosine + Diphosphate | cytosol | 2.7.7. | - | -
CF3Hg: coenzyme F390 hydrolase GTP | coenzyme F390 guanosine + H2O → coenzyme ferredoxin 420-2 oxidized + GMP + H+ | cytosol | - | - | -
IPDDI3x: isopentenyl diphosphate isomerase type3 | coenzyme ferredoxin 420-2 oxidized + H+ + Isopentenyl diphosphate + Nicotinamide adenine dinucleotide - reduced → Dimethylallyl diphosphate + coenzyme ferredoxin 420-2 reduced + Nicotinamide adenine dinucleotide | cytosol | - | - | -
IPDDI3y: isopentenyl diphosphate isomerase type3 | coenzyme ferredoxin 420-2 oxidized + H+ + Isopentenyl diphosphate + Nicotinamide adenine dinucleotide phosphate - reduced → Dimethylallyl diphosphate + coenzyme ferredoxin 420-2 reduced + Nicotinamide adenine dinucleotide phosphate | cytosol | - | - | -
5HBZIDS: 5-hydroxybenzimidazole synthase | Riboflavin → 5-hydroxybenzimidazole + unknown riboflavin degradation product | cytosol | - | - | -
NN5HBPRT: Nicotinate-nucleotide 5-hydroxybenzimidazole phosphoribosyltransferase | 5-hydroxybenzimidazole + Nicotinate D-ribonucleotide → N1- 5-Phospho-alpha-D-ribosyl -5-hydroxybenzimidazole + H+ + Nicotinate | cytosol | - | - | -
RZ5PP2: alpha-ribazole 5-phosphate phosphatase | N1- 5-Phospho-alpha-D-ribosyl -5-hydroxybenzimidazole + H2O → Phosphate + N1- alpha-D-ribosyl -5-hydroxybenzimidazole | cytosol | - | - | -
ADOCBLS2: Adenosylcobalamin 5 -phosphate synthase | Adenosine-GDP-cobinamide + N1- alpha-D-ribosyl -5-hydroxybenzimidazole → Adenosylcobalamin-HBI + GMP + H+ | cytosol | - | - | -
2PLS: 2-phospho-L-lactate synthase | GTP + L-Lactate → 2-phospho-L-lactate + GDP + H+ | cytosol | - | - | -
LPPGS: LPPG synthetase | 2-phospho-L-lactate + GTP + H+ → lactyl- 2 -diphospho- 5 -guanosine + Diphosphate | cytosol | 2.7.7.68 | - | -
F430S1: coenzyme F430 precursor synthase 1 aminase | 2 ATP + dihydrosirohydrochlorin + 2 L-Glutamine + 2 H2O + nickel → 2 ADP + coenzyme F390 precursor 1 + 2 L-Glutamate + 5 H+ + 2 Phosphate | cytosol | - | - | -
F430S2: coenzyme F430 precursor synthase 2 reduction | coenzyme F390 precursor 1 + 2 H+ + Nicotinamide adenine dinucleotide - reduced → coenzyme F430 precursor 2 + Nicotinamide adenine dinucleotide | cytosol | - | - | -
F430S3: coenzyme F430 precursor synthase 3 reduction | coenzyme F430 precursor 2 + H+ + Nicotinamide adenine dinucleotide - reduced → coenzyme f430 precursor 3 + Nicotinamide adenine dinucleotide | cytosol | - | - | -
F430S4: coenzyme F430 precursor synthase 4 cyclization | coenzyme f430 precursor 3 → 15 17-seco-F430-17-acid | cytosol | - | - | -
F430S5: coenzyme F430 precursor synthase 5 cyclization | H+ + 15 17-seco-F430-17-acid → coenzyme F430 + H2O | cytosol | - | - | -
SLDy: L-sulfolactate dehydrogenase NADP+ | Nicotinamide adenine dinucleotide phosphate + L-sulfolactate → 3-Sulfopyruvate + H+ + Nicotinamide adenine dinucleotide phosphate - reduced | cytosol | 1.1.1.272 | - | -
SLDxi2: L-sulfolactate dehydrogenase NAD+ irreversible other direction | 3-Sulfopyruvate + H+ + Nicotinamide adenine dinucleotide - reduced → Nicotinamide adenine dinucleotide + L-sulfolactate | cytosol | 1.1.1.310 | - | - Closed in the default model.
MDHy: malate dehydrogenase NADP+ | L-Malate + Nicotinamide adenine dinucleotide phosphate → H+ + Nicotinamide adenine dinucleotide phosphate - reduced + Oxaloacetate | cytosol | 1.1.1.299, 1.1.1.82 | - | -
MDHi2: malate dehydrogenase other direction | H+ + Nicotinamide adenine dinucleotide - reduced + Oxaloacetate → L-Malate + Nicotinamide adenine dinucleotide | cytosol | 1.1.1.299, 1.1.1.37 | - | - Closed in the default model.